One subsystem of Path2Models BMID000000141512, a genome-scale metabolic model of Sphingopyxis alaskensis (strain DSM 13593 / LMG 18877 / RB2256): 5 reactions and 14 genes.
The model assigns no subsystems; reactions are grouped by the KEGG pathway of their KEGG reaction, so a group may be only a fragment of its pathway. Arrows are two-way because the pipeline did not curate directions.

- H2O + 3-Chloro-2-methyldienelactone ⇌ H(+) + 3-chloro-2-methyl-maleylacetate in the intracellular. dienelactone hydrolase (EC 3.1.1.45), encoded by Sala_2285 or Sala_2851. KEGG R09220.
- H2O + 2-chloro-5-methyl-dienelactone ⇌ H(+) + 2-chloro-5-methyl-maleylacetate in the intracellular. dienelactone hydrolase (EC 3.1.1.-, 3.1.1.45), encoded by Sala_2285 or Sala_2851. KEGG R09222.
- H2O + 3-phenylphenol + NADP(+) ⇌ H(+) + dioxygen + NADPH + toluene in the intracellular. Toluene,NADPH:oxogen oxidoreductase (3-hydroxylating) (EC 1.14.13.-), encoded by Sala_0331. KEGG R03562.
- H(+) + NADH(2-) + dioxygen + toluene ⇌ toluene-cis-1,2-dihydrodiol + NAD(+) in the intracellular. toluene,NADH:oxygen oxidoreductase (1,2-hydroxylating) (EC 1.14.12.11), encoded by Sala_1971. KEGG R03559.
- H2O + (E)-2-benzylidenesuccinyl-CoA(5-) ⇌ 2-carboxymethyl-3-hydroxyphenylpropionyl-CoA in the intracellular. R05599 (EC 4.2.1.-), encoded by MetaCyc_GHHY_297_MONOMER or MetaCyc_GHHY_858_MONOMER or MetaCyc_GHHY_859_MONOMER or MetaCyc_GHHY_882_MONOMER or MetaCyc_GHHY_915_MONOMER or MetaCyc_GHHY_1501_MONOMER or MetaCyc_GHHY_1657_MONOMER or MetaCyc_GHHY_1834_MONOMER or MetaCyc_GHHY_3097_MONOMER or MetaCyc_GHHY_3098_MONOMER. KEGG R05599.

Subsystem: Toluene degradation